Inositol phosphate metabolism in Saccharomyces cerevisiae S288C
Subsystem of Model Exported from COBRA Toolbox (hongzhonglu/yeast_GEM_multi_omics_analysis), a genome-scale metabolic model of Saccharomyces cerevisiae S288C. It holds 67 reactions and 8 genes.

reaction | equation | compartment | EC | gene rule | PMID
myo-inositol-1-phosphate synthase | D-glucose 6-phosphate -> 1D-myo-inositol 1-phosphate | cytoplasm | - | INO1 [YJL153C] | -
myo-inositol 1-phosphatase | 1D-myo-inositol 1-phosphate + H2O -> myo-inositol + phosphate | cytoplasm | - | INM2 [YDR287W] or INM1 [YHR046C] | -
PI synthase (1-16:1, 2-16:1), ER membrane | CDP-diacylglycerol (1-16:1, 2-16:1) + myo-inositol -> 2 H+ + CMP + 1-phosphatidyl-1D-myo-inositol (1-16:1, 2-16:1) | cytoplasm | - | PIS1 [YPR113W] | -
PI 3,5-P2 phosphatase (1-16:0, 2-16:1), cell envelope | H2O + 1-phosphatidyl-1D-myo-inositol 3,5-bisphosphate (1-16:0, 2-16:1) -> 2 H+ + 1-phosphatidyl-1D-myo-inositol 3-phosphate (1-16:0, 2-16:1) + phosphate | cytoplasm | - | INP52 [YNL106C] or INP53 [YOR109W] | -
PI 3-P phosphatase (1-16:0, 2-16:1), cell envelope | H2O + 1-phosphatidyl-1D-myo-inositol 3-phosphate (1-16:0, 2-16:1) -> 2 H+ + 1-phosphatidyl-1D-myo-inositol (1-16:0, 2-16:1) + phosphate | cytoplasm | - | INP52 [YNL106C] or INP53 [YOR109W] | -
PI 3,5-P2 phosphatase (1-16:1, 2-16:1), cell envelope | H2O + 1-phosphatidyl-1D-myo-inositol 3,5-bisphosphate (1-16:1, 2-16:1) -> 2 H+ + phosphate + 1-phosphatidyl-1D-myo-inositol 3-phosphate (1-16:1, 2-16:1) | cytoplasm | - | INP52 [YNL106C] or INP53 [YOR109W] | -
PI 3-P phosphatase (1-16:1, 2-16:1), cell envelope | H2O + 1-phosphatidyl-1D-myo-inositol 3-phosphate (1-16:1, 2-16:1) -> 2 H+ + 1-phosphatidyl-1D-myo-inositol (1-16:1, 2-16:1) + phosphate | cytoplasm | - | INP52 [YNL106C] or INP53 [YOR109W] | -
PI 3,5-P2 phosphatase (1-18:0, 2-16:1), cell envelope | H2O + 1-phosphatidyl-1D-myo-inositol 3,5-bisphosphate (1-18:0, 2-16:1) -> 2 H+ + phosphate + 1-phosphatidyl-1D-myo-inositol 3-phosphate (1-18:0, 2-16:1) | cytoplasm | - | INP52 [YNL106C] or INP53 [YOR109W] | -
PI 3-P phosphatase (1-18:0, 2-16:1), cell envelope | H2O + 1-phosphatidyl-1D-myo-inositol 3-phosphate (1-18:0, 2-16:1) -> 2 H+ + 1-phosphatidyl-1D-myo-inositol (1-18:0, 2-16:1) + phosphate | cytoplasm | - | INP52 [YNL106C] or INP53 [YOR109W] | -
PI 3,5-P2 phosphatase (1-18:1, 2-16:1), cell envelope | H2O + 1-phosphatidyl-1D-myo-inositol 3,5-bisphosphate (1-18:1, 2-16:1) -> 2 H+ + phosphate + 1-phosphatidyl-1D-myo-inositol 3-phosphate (1-18:1, 2-16:1) | cytoplasm | - | INP52 [YNL106C] or INP53 [YOR109W] | -
PI 3-P phosphatase (1-18:1, 2-16:1), cell envelope | H2O + 1-phosphatidyl-1D-myo-inositol 3-phosphate (1-18:1, 2-16:1) -> 2 H+ + 1-phosphatidyl-1D-myo-inositol (1-18:1, 2-16:1) + phosphate | cytoplasm | - | INP52 [YNL106C] or INP53 [YOR109W] | -
PI 3,5-P2 phosphatase (1-16:0, 2-18:1), cell envelope | H2O + 1-phosphatidyl-1D-myo-inositol 3,5-bisphosphate (1-16:0, 2-18:1) -> 2 H+ + phosphate + 1-phosphatidyl-1D-myo-inositol 3-phosphate (1-16:0, 2-18:1) | cytoplasm | - | INP52 [YNL106C] or INP53 [YOR109W] | -
PI 3-P phosphatase (1-16:0, 2-18:1), cell envelope | H2O + 1-phosphatidyl-1D-myo-inositol 3-phosphate (1-16:0, 2-18:1) -> 2 H+ + 1-phosphatidyl-1D-myo-inositol (1-16:0, 2-18:1) + phosphate | cytoplasm | - | INP52 [YNL106C] or INP53 [YOR109W] | -
PI 3,5-P2 phosphatase (1-16:1, 2-18:1), cell envelope | H2O + 1-phosphatidyl-1D-myo-inositol 3,5-bisphosphate (1-16:1, 2-18:1) -> 2 H+ + phosphate + 1-phosphatidyl-1D-myo-inositol 3-phosphate (1-16:1, 2-18:1) | cytoplasm | - | INP52 [YNL106C] or INP53 [YOR109W] | -
PI 3-P phosphatase (1-16:1, 2-18:1), cell envelope | H2O + 1-phosphatidyl-1D-myo-inositol 3-phosphate (1-16:1, 2-18:1) -> 2 H+ + 1-phosphatidyl-1D-myo-inositol (1-16:1, 2-18:1) + phosphate | cytoplasm | - | INP52 [YNL106C] or INP53 [YOR109W] | -
PI 3,5-P2 phosphatase (1-18:0, 2-18:1), cell envelope | H2O + 1-phosphatidyl-1D-myo-inositol 3,5-bisphosphate (1-18:0, 2-18:1) -> 2 H+ + phosphate + 1-phosphatidyl-1D-myo-inositol 3-phosphate (1-18:0, 2-18:1) | cytoplasm | - | INP52 [YNL106C] or INP53 [YOR109W] | -
PI 3-P phosphatase (1-18:0, 2-18:1), cell envelope | H2O + 1-phosphatidyl-1D-myo-inositol 3-phosphate (1-18:0, 2-18:1) -> 2 H+ + 1-phosphatidyl-1D-myo-inositol (1-18:0, 2-18:1) + phosphate | cytoplasm | - | INP52 [YNL106C] or INP53 [YOR109W] | -
PI 3,5-P2 phosphatase (1-18:1, 2-18:1), cell envelope | H2O + 1-phosphatidyl-1D-myo-inositol 3,5-bisphosphate (1-18:1, 2-18:1) -> 2 H+ + phosphate + 1-phosphatidyl-1D-myo-inositol 3-phosphate (1-18:1, 2-18:1) | cytoplasm | - | INP52 [YNL106C] or INP53 [YOR109W] | -
PI 3-P phosphatase (1-18:1, 2-18:1), cell envelope | H2O + 1-phosphatidyl-1D-myo-inositol 3-phosphate (1-18:1, 2-18:1) -> 2 H+ + 1-phosphatidyl-1D-myo-inositol (1-18:1, 2-18:1) + phosphate | cytoplasm | - | INP52 [YNL106C] or INP53 [YOR109W] | -
PI 3,5-P2 phosphatase (1-16:0, 2-16:1), cytoplasm | H2O + 1-phosphatidyl-1D-myo-inositol 3,5-bisphosphate (1-16:0, 2-16:1) -> 2 H+ + phosphate + 1-phosphatidyl-1D-myo-inositol 3-phosphate (1-16:0, 2-16:1) | cytoplasm | - | INP52 [YNL106C] or INP53 [YOR109W] | -
PI 3-P phosphatase (1-16:0, 2-16:1), cytoplasm | H2O + 1-phosphatidyl-1D-myo-inositol 3-phosphate (1-16:0, 2-16:1) -> 2 H+ + phosphate + 1-phosphatidyl-1D-myo-inositol (1-16:0, 2-16:1) | cytoplasm | - | YMR1 [YJR110W] or INP52 [YNL106C] or INP53 [YOR109W] | -
PI 3,5-P2 phosphatase (1-16:1, 2-16:1), cytoplasm | H2O + 1-phosphatidyl-1D-myo-inositol 3,5-bisphosphate (1-16:1, 2-16:1) -> 2 H+ + phosphate + 1-phosphatidyl-1D-myo-inositol 3-phosphate (1-16:1, 2-16:1) | cytoplasm | - | INP52 [YNL106C] or INP53 [YOR109W] | -
PI 3-P phosphatase (1-16:1, 2-16:1), cytoplasm | H2O + 1-phosphatidyl-1D-myo-inositol 3-phosphate (1-16:1, 2-16:1) -> 2 H+ + phosphate + 1-phosphatidyl-1D-myo-inositol (1-16:1, 2-16:1) | cytoplasm | - | YMR1 [YJR110W] or INP52 [YNL106C] or INP53 [YOR109W] | -
PI 3,5-P2 phosphatase (1-18:0, 2-16:1), cytoplasm | H2O + 1-phosphatidyl-1D-myo-inositol 3,5-bisphosphate (1-18:0, 2-16:1) -> 2 H+ + phosphate + 1-phosphatidyl-1D-myo-inositol 3-phosphate (1-18:0, 2-16:1) | cytoplasm | - | INP52 [YNL106C] or INP53 [YOR109W] | -
PI 3-P phosphatase (1-18:0, 2-16:1), cytoplasm | H2O + 1-phosphatidyl-1D-myo-inositol 3-phosphate (1-18:0, 2-16:1) -> 2 H+ + phosphate + 1-phosphatidyl-1D-myo-inositol (1-18:0, 2-16:1) | cytoplasm | - | YMR1 [YJR110W] or INP52 [YNL106C] or INP53 [YOR109W] | -
PI 3,5-P2 phosphatase (1-18:1, 2-16:1), cytoplasm | H2O + 1-phosphatidyl-1D-myo-inositol 3,5-bisphosphate (1-18:1, 2-16:1) -> 2 H+ + phosphate + 1-phosphatidyl-1D-myo-inositol 3-phosphate (1-18:1, 2-16:1) | cytoplasm | - | INP52 [YNL106C] or INP53 [YOR109W] | -
PI 3-P phosphatase (1-18:1, 2-16:1), cytoplasm | H2O + 1-phosphatidyl-1D-myo-inositol 3-phosphate (1-18:1, 2-16:1) -> 2 H+ + phosphate + 1-phosphatidyl-1D-myo-inositol (1-18:1, 2-16:1) | cytoplasm | - | YMR1 [YJR110W] or INP52 [YNL106C] or INP53 [YOR109W] | -
PI 3,5-P2 phosphatase (1-16:0, 2-18:1), cytoplasm | H2O + 1-phosphatidyl-1D-myo-inositol 3,5-bisphosphate (1-16:0, 2-18:1) -> 2 H+ + phosphate + 1-phosphatidyl-1D-myo-inositol 3-phosphate (1-16:0, 2-18:1) | cytoplasm | - | INP52 [YNL106C] or INP53 [YOR109W] | -
PI 3-P phosphatase (1-16:0, 2-18:1), cytoplasm | H2O + 1-phosphatidyl-1D-myo-inositol 3-phosphate (1-16:0, 2-18:1) -> 2 H+ + phosphate + 1-phosphatidyl-1D-myo-inositol (1-16:0, 2-18:1) | cytoplasm | - | YMR1 [YJR110W] or INP52 [YNL106C] or INP53 [YOR109W] | -
PI 3,5-P2 phosphatase (1-16:1, 2-18:1), cytoplasm | H2O + 1-phosphatidyl-1D-myo-inositol 3,5-bisphosphate (1-16:1, 2-18:1) -> 2 H+ + phosphate + 1-phosphatidyl-1D-myo-inositol 3-phosphate (1-16:1, 2-18:1) | cytoplasm | - | INP52 [YNL106C] or INP53 [YOR109W] | -
PI 3-P phosphatase (1-16:1, 2-18:1), cytoplasm | H2O + 1-phosphatidyl-1D-myo-inositol 3-phosphate (1-16:1, 2-18:1) -> 2 H+ + phosphate + 1-phosphatidyl-1D-myo-inositol (1-16:1, 2-18:1) | cytoplasm | - | YMR1 [YJR110W] or INP52 [YNL106C] or INP53 [YOR109W] | -
PI 3,5-P2 phosphatase (1-18:0, 2-18:1), cytoplasm | H2O + 1-phosphatidyl-1D-myo-inositol 3,5-bisphosphate (1-18:0, 2-18:1) -> 2 H+ + phosphate + 1-phosphatidyl-1D-myo-inositol 3-phosphate (1-18:0, 2-18:1) | cytoplasm | - | INP52 [YNL106C] or INP53 [YOR109W] | -
PI 3-P phosphatase (1-18:0, 2-18:1), cytoplasm | H2O + 1-phosphatidyl-1D-myo-inositol 3-phosphate (1-18:0, 2-18:1) -> 2 H+ + phosphate + 1-phosphatidyl-1D-myo-inositol (1-18:0, 2-18:1) | cytoplasm | - | YMR1 [YJR110W] or INP52 [YNL106C] or INP53 [YOR109W] | -
PI 3,5-P2 phosphatase (1-18:1, 2-18:1), cytoplasm | H2O + 1-phosphatidyl-1D-myo-inositol 3,5-bisphosphate (1-18:1, 2-18:1) -> 2 H+ + phosphate + 1-phosphatidyl-1D-myo-inositol 3-phosphate (1-18:1, 2-18:1) | cytoplasm | - | INP52 [YNL106C] or INP53 [YOR109W] | -
PI 3-P phosphatase (1-18:1, 2-18:1), cytoplasm | H2O + 1-phosphatidyl-1D-myo-inositol 3-phosphate (1-18:1, 2-18:1) -> 2 H+ + phosphate + 1-phosphatidyl-1D-myo-inositol (1-18:1, 2-18:1) | cytoplasm | - | YMR1 [YJR110W] or INP52 [YNL106C] or INP53 [YOR109W] | -
PI 4,5-P2 phosphatase (1-16:0, 2-16:1), cell envelope | 1-phosphatidyl-1D-myo-inositol 4,5-bisphosphate (1-16:0, 2-16:1) + H2O -> 2 H+ + 1-phosphatidyl-1D-myo-inositol 4-phosphate (1-16:0, 2-16:1) + phosphate | cytoplasm | - | INP51 [YIL002C] or INP52 [YNL106C] or INP53 [YOR109W] | -
PI 4-P phosphatase (1-16:0, 2-16:1), cell envelope | 1-phosphatidyl-1D-myo-inositol 4-phosphate (1-16:0, 2-16:1) + H2O -> 2 H+ + 1-phosphatidyl-1D-myo-inositol (1-16:0, 2-16:1) + phosphate | cytoplasm | - | INP52 [YNL106C] or INP53 [YOR109W] | -
PI 4,5-P2 phosphatase (1-16:1, 2-16:1), cell envelope | 1-phosphatidyl-1D-myo-inositol 4,5-bisphosphate (1-16:1, 2-16:1) + H2O -> 2 H+ + 1-phosphatidyl-1D-myo-inositol 4-phosphate (1-16:1, 2-16:1) + phosphate | cytoplasm | - | INP51 [YIL002C] or INP52 [YNL106C] or INP53 [YOR109W] | -
PI 4-P phosphatase (1-16:1, 2-16:1), cell envelope | 1-phosphatidyl-1D-myo-inositol 4-phosphate (1-16:1, 2-16:1) + H2O -> 2 H+ + 1-phosphatidyl-1D-myo-inositol (1-16:1, 2-16:1) + phosphate | cytoplasm | - | INP52 [YNL106C] or INP53 [YOR109W] | -
PI 4,5-P2 phosphatase (1-18:0, 2-16:1), cell envelope | 1-phosphatidyl-1D-myo-inositol 4,5-bisphosphate (1-18:0, 2-16:1) + H2O -> 2 H+ + 1-phosphatidyl-1D-myo-inositol 4-phosphate (1-18:0, 2-16:1) + phosphate | cytoplasm | - | INP51 [YIL002C] or INP52 [YNL106C] or INP53 [YOR109W] | -
PI 4-P phosphatase (1-18:0, 2-16:1), cell envelope | 1-phosphatidyl-1D-myo-inositol 4-phosphate (1-18:0, 2-16:1) + H2O -> 2 H+ + 1-phosphatidyl-1D-myo-inositol (1-18:0, 2-16:1) + phosphate | cytoplasm | - | INP52 [YNL106C] or INP53 [YOR109W] | -
PI 4,5-P2 phosphatase (1-18:1, 2-16:1), cell envelope | 1-phosphatidyl-1D-myo-inositol 4,5-bisphosphate (1-18:1, 2-16:1) + H2O -> 2 H+ + 1-phosphatidyl-1D-myo-inositol 4-phosphate (1-18:1, 2-16:1) + phosphate | cytoplasm | - | INP51 [YIL002C] or INP52 [YNL106C] or INP53 [YOR109W] | -
PI 4-P phosphatase (1-18:1, 2-16:1), cell envelope | 1-phosphatidyl-1D-myo-inositol 4-phosphate (1-18:1, 2-16:1) + H2O -> 2 H+ + 1-phosphatidyl-1D-myo-inositol (1-18:1, 2-16:1) + phosphate | cytoplasm | - | INP52 [YNL106C] or INP53 [YOR109W] | -
PI 4,5-P2 phosphatase (1-16:0, 2-18:1), cell envelope | 1-phosphatidyl-1D-myo-inositol 4,5-bisphosphate (1-16:0, 2-18:1) + H2O -> 2 H+ + 1-phosphatidyl-1D-myo-inositol 4-phosphate (1-16:0, 2-18:1) + phosphate | cytoplasm | - | INP51 [YIL002C] or INP52 [YNL106C] or INP53 [YOR109W] | -
PI 4-P phosphatase (1-16:0, 2-18:1), cell envelope | 1-phosphatidyl-1D-myo-inositol 4-phosphate (1-16:0, 2-18:1) + H2O -> 2 H+ + 1-phosphatidyl-1D-myo-inositol (1-16:0, 2-18:1) + phosphate | cytoplasm | - | INP52 [YNL106C] or INP53 [YOR109W] | -
PI 4,5-P2 phosphatase (1-16:1, 2-18:1), cell envelope | 1-phosphatidyl-1D-myo-inositol 4,5-bisphosphate (1-16:1, 2-18:1) + H2O -> 2 H+ + 1-phosphatidyl-1D-myo-inositol 4-phosphate (1-16:1, 2-18:1) + phosphate | cytoplasm | - | INP51 [YIL002C] or INP52 [YNL106C] or INP53 [YOR109W] | -
PI 4-P phosphatase (1-16:1, 2-18:1), cell envelope | 1-phosphatidyl-1D-myo-inositol 4-phosphate (1-16:1, 2-18:1) + H2O -> 2 H+ + 1-phosphatidyl-1D-myo-inositol (1-16:1, 2-18:1) + phosphate | cytoplasm | - | INP52 [YNL106C] or INP53 [YOR109W] | -
PI 4,5-P2 phosphatase (1-18:0, 2-18:1), cell envelope | 1-phosphatidyl-1D-myo-inositol 4,5-bisphosphate (1-18:0, 2-18:1) + H2O -> 2 H+ + 1-phosphatidyl-1D-myo-inositol 4-phosphate (1-18:0, 2-18:1) + phosphate | cytoplasm | - | INP51 [YIL002C] or INP52 [YNL106C] or INP53 [YOR109W] | -
PI 4-P phosphatase (1-18:0, 2-18:1), cell envelope | 1-phosphatidyl-1D-myo-inositol 4-phosphate (1-18:0, 2-18:1) + H2O -> 2 H+ + 1-phosphatidyl-1D-myo-inositol (1-18:0, 2-18:1) + phosphate | cytoplasm | - | INP52 [YNL106C] or INP53 [YOR109W] | -
PI 4,5-P2 phosphatase (1-18:1, 2-18:1), cell envelope | 1-phosphatidyl-1D-myo-inositol 4,5-bisphosphate (1-18:1, 2-18:1) + H2O -> 2 H+ + 1-phosphatidyl-1D-myo-inositol 4-phosphate (1-18:1, 2-18:1) + phosphate | cytoplasm | - | INP51 [YIL002C] or INP52 [YNL106C] or INP53 [YOR109W] | -
PI 4-P phosphatase (1-18:1, 2-18:1), cell envelope | 1-phosphatidyl-1D-myo-inositol 4-phosphate (1-18:1, 2-18:1) + H2O -> 2 H+ + 1-phosphatidyl-1D-myo-inositol (1-18:1, 2-18:1) + phosphate | cytoplasm | - | INP52 [YNL106C] or INP53 [YOR109W] | -
PI 4,5-P2 phosphatase (1-16:0, 2-16:1), cytoplasm | H2O + 1-phosphatidyl-1D-myo-inositol 4,5-bisphosphate (1-16:0, 2-16:1) -> 2 H+ + phosphate + 1-phosphatidyl-1D-myo-inositol 4-phosphate (1-16:0, 2-16:1) | cytoplasm | - | INP51 [YIL002C] or INP52 [YNL106C] or INP53 [YOR109W] | -
PI 4-P phosphatase (1-16:0, 2-16:1), cytoplasm | H2O + 1-phosphatidyl-1D-myo-inositol 4-phosphate (1-16:0, 2-16:1) -> 2 H+ + phosphate + 1-phosphatidyl-1D-myo-inositol (1-16:0, 2-16:1) | cytoplasm | - | INP52 [YNL106C] or INP53 [YOR109W] | -
PI 4,5-P2 phosphatase (1-16:1, 2-16:1), cytoplasm | H2O + 1-phosphatidyl-1D-myo-inositol 4,5-bisphosphate (1-16:1, 2-16:1) -> 2 H+ + phosphate + 1-phosphatidyl-1D-myo-inositol 4-phosphate (1-16:1, 2-16:1) | cytoplasm | - | INP51 [YIL002C] or INP52 [YNL106C] or INP53 [YOR109W] | -
PI 4-P phosphatase (1-16:1, 2-16:1), cytoplasm | H2O + 1-phosphatidyl-1D-myo-inositol 4-phosphate (1-16:1, 2-16:1) -> 2 H+ + phosphate + 1-phosphatidyl-1D-myo-inositol (1-16:1, 2-16:1) | cytoplasm | - | INP52 [YNL106C] or INP53 [YOR109W] | -
PI 4,5-P2 phosphatase (1-18:0, 2-16:1), cytoplasm | H2O + 1-phosphatidyl-1D-myo-inositol 4,5-bisphosphate (1-18:0, 2-16:1) -> 2 H+ + phosphate + 1-phosphatidyl-1D-myo-inositol 4-phosphate (1-18:0, 2-16:1) | cytoplasm | - | INP51 [YIL002C] or INP52 [YNL106C] or INP53 [YOR109W] | -
PI 4-P phosphatase (1-18:0, 2-16:1), cytoplasm | H2O + 1-phosphatidyl-1D-myo-inositol 4-phosphate (1-18:0, 2-16:1) -> 2 H+ + phosphate + 1-phosphatidyl-1D-myo-inositol (1-18:0, 2-16:1) | cytoplasm | - | INP52 [YNL106C] or INP53 [YOR109W] | -
PI 4,5-P2 phosphatase (1-18:1, 2-16:1), cytoplasm | H2O + 1-phosphatidyl-1D-myo-inositol 4,5-bisphosphate (1-18:1, 2-16:1) -> 2 H+ + phosphate + 1-phosphatidyl-1D-myo-inositol 4-phosphate (1-18:1, 2-16:1) | cytoplasm | - | INP51 [YIL002C] or INP52 [YNL106C] or INP53 [YOR109W] | -
PI 4-P phosphatase (1-18:1, 2-16:1), cytoplasm | H2O + 1-phosphatidyl-1D-myo-inositol 4-phosphate (1-18:1, 2-16:1) -> 2 H+ + phosphate + 1-phosphatidyl-1D-myo-inositol (1-18:1, 2-16:1) | cytoplasm | - | INP52 [YNL106C] or INP53 [YOR109W] | -
PI 4,5-P2 phosphatase (1-16:0, 2-18:1), cytoplasm | H2O + 1-phosphatidyl-1D-myo-inositol 4,5-bisphosphate (1-16:0, 2-18:1) -> 2 H+ + phosphate + 1-phosphatidyl-1D-myo-inositol 4-phosphate (1-16:0, 2-18:1) | cytoplasm | - | INP51 [YIL002C] or INP52 [YNL106C] or INP53 [YOR109W] | -
PI 4-P phosphatase (1-16:0, 2-18:1), cytoplasm | H2O + 1-phosphatidyl-1D-myo-inositol 4-phosphate (1-16:0, 2-18:1) -> 2 H+ + phosphate + 1-phosphatidyl-1D-myo-inositol (1-16:0, 2-18:1) | cytoplasm | - | INP52 [YNL106C] or INP53 [YOR109W] | -
PI 4,5-P2 phosphatase (1-16:1, 2-18:1), cytoplasm | H2O + 1-phosphatidyl-1D-myo-inositol 4,5-bisphosphate (1-16:1, 2-18:1) -> 2 H+ + phosphate + 1-phosphatidyl-1D-myo-inositol 4-phosphate (1-16:1, 2-18:1) | cytoplasm | - | INP51 [YIL002C] or INP52 [YNL106C] or INP53 [YOR109W] | -
PI 4-P phosphatase (1-16:1, 2-18:1), cytoplasm | H2O + 1-phosphatidyl-1D-myo-inositol 4-phosphate (1-16:1, 2-18:1) -> 2 H+ + phosphate + 1-phosphatidyl-1D-myo-inositol (1-16:1, 2-18:1) | cytoplasm | - | INP52 [YNL106C] or INP53 [YOR109W] | -
PI 4,5-P2 phosphatase (1-18:0, 2-18:1), cytoplasm | H2O + 1-phosphatidyl-1D-myo-inositol 4,5-bisphosphate (1-18:0, 2-18:1) -> 2 H+ + phosphate + 1-phosphatidyl-1D-myo-inositol 4-phosphate (1-18:0, 2-18:1) | cytoplasm | - | INP51 [YIL002C] or INP52 [YNL106C] or INP53 [YOR109W] | -
PI 4-P phosphatase (1-18:0, 2-18:1), cytoplasm | H2O + 1-phosphatidyl-1D-myo-inositol 4-phosphate (1-18:0, 2-18:1) -> 2 H+ + phosphate + 1-phosphatidyl-1D-myo-inositol (1-18:0, 2-18:1) | cytoplasm | - | INP52 [YNL106C] or INP53 [YOR109W] | -
PI 4,5-P2 phosphatase (1-18:1, 2-18:1), cytoplasm | H2O + 1-phosphatidyl-1D-myo-inositol 4,5-bisphosphate (1-18:1, 2-18:1) -> 2 H+ + phosphate + 1-phosphatidyl-1D-myo-inositol 4-phosphate (1-18:1, 2-18:1) | cytoplasm | - | INP51 [YIL002C] or INP52 [YNL106C] or INP53 [YOR109W] | -
PI 4-P phosphatase (1-18:1, 2-18:1), cytoplasm | H2O + 1-phosphatidyl-1D-myo-inositol 4-phosphate (1-18:1, 2-18:1) -> 2 H+ + phosphate + 1-phosphatidyl-1D-myo-inositol (1-18:1, 2-18:1) | cytoplasm | - | INP52 [YNL106C] or INP53 [YOR109W] | -

Genes: INM2, INM1, INO1, PIS1, INP52, INP53, YMR1, INP51